One subsystem of The Consensus Genome-Scale Metabolic Model of Yeast (hongzhonglu/digital_cell_course), a genome-scale metabolic model of Saccharomyces cerevisiae S288C: 11 reactions and 12 genes.

reaction | equation | compartment | EC | gene rule | PMID
aspartate transaminase | L-glutamate + oxaloacetate → 2-oxoglutarate + L-aspartate | mitochondrion | 2.6.1.1 | AAT1 | 1482685
aspartate transaminase | 2-oxoglutarate + L-aspartate ⇌ L-glutamate + oxaloacetate | peroxisome | 2.6.1.1 | AAT2 | 9288922
4-aminobutyrate transaminase | 2-oxoglutarate + gamma-aminobutyrate → L-glutamate + succinic semialdehyde | cytoplasm | 2.6.1.19 | UGA1 | 10590462
aspartate transaminase | 2-oxoglutarate + L-aspartate ⇌ L-glutamate + oxaloacetate | cytoplasm | 2.6.1.1 | AAT2 | 1859361
glutamate dehydrogenase (NAD) | H2O + L-glutamate + NAD → 2-oxoglutarate + ammonium + H+ + NADH | cytoplasm | 1.4.1.2 | GDH2 | 14554197
glutamate dehydrogenase (NADP) | 2-oxoglutarate + ammonium + H+ + NADPH → H2O + L-glutamate + NADP(+) | cytoplasm | 1.4.1.4 | GDH3 or GDH1 | -
glutamine synthetase | ammonium + ATP + L-glutamate → ADP + H+ + L-glutamine + phosphate | cytoplasm | 6.3.1.2 | GLN1 | 9611819
asparagine synthase (glutamine-hydrolysing) | ATP + H2O + L-aspartate + L-glutamine → AMP + diphosphate + H+ + L-asparagine + L-glutamate | cytoplasm | 6.3.5.4 | ASN2 or ASN1 | 9881155
L-asparaginase | H2O + L-asparagine → ammonium + L-aspartate | cytoplasm | 3.5.1.1 | ASP1 | 8026756
glutamate synthase (NADH2) | 2-oxoglutarate + H+ + L-glutamine + NADH → 2 L-glutamate + NAD | cytoplasm | 1.4.1.14 | GLT1 | 9657994
succinate-semialdehyde dehydrogenase (NADP) | H2O + NADP(+) + succinic semialdehyde → 2 H+ + NADPH + succinate | cytoplasm | 1.2.1.16 | UGA2 | 11031268

Genes: UGA1, ASN2, ASN1, AAT2, AAT1, GDH2, GDH3, GDH1, GLT1, GLN1, ASP1, UGA2

Subsystem: Alanine, aspartate and glutamate metabolism